Phenylalanine metabolism in Staphylococcus aureus (strain ED98)
Subsystem of Path2Models BMID000000140730, a genome-scale metabolic model of Staphylococcus aureus (strain ED98). It holds 7 reactions and 5 genes.
The model assigns no subsystems; reactions are grouped by the KEGG pathway of their KEGG reaction, so a group may be only a fragment of its pathway. Arrows are two-way because the pipeline did not curate directions.

reaction | equation | compartment | EC | gene rule | PMID
MNXR32168_i: L-Phenylalanine:2-oxoglutarate aminotransferase | 2-oxoglutarate + L-phenylalanine <=> keto-phenylpyruvate + L-glutamate | intracellular | 2.6.1.1, 2.6.1.24, 2.6.1.42, 2.6.1.5, 2.6.1.57, 2.6.1.58, 2.6.1.60, 2.6.1.7, 2.6.1.9 | SAAV_0685 or SAAV_2750 | -
MNXR14849_i: D-Phenylalanine:2-oxoglutarate aminotransferase | 2-oxoglutarate + D-phenylalanine zwitterion <=> keto-phenylpyruvate + D-glutamate | intracellular | 2.6.1.21 | SAAV_1760 | -
MNXR7121_i: L-phenylalanine:NAD+ oxidoreductase (deaminating) | H2O + NAD(+) + L-phenylalanine <=> H(+) + NADH(2-) + NH4(+) + keto-phenylpyruvate | intracellular | 1.4.1.20, 1.4.1.9 | SAAV_0685 or SAAV_2750 | -
MNXR353_i: acetaldehyde:NAD+ oxidoreductase (CoA-acetylating) | H(+) + NADH(2-) + acetyl-CoA(4-) <=> CoA + acetaldehyde + NAD(+) | intracellular | 1.2.1.10 | SAAV_0116 | -
MNXR10200_i: L-Phenylalanine:oxygen oxidoreductase (deaminating) | H2O + dioxygen + L-phenylalanine <=> NH4(+) + keto-phenylpyruvate + hydrogen peroxide | intracellular | 1.4.3.2 | SAAV_0685 or SAAV_2750 | -
MNXR8072_i: L-phenylalanine:pyruvate aminotransferase | pyruvate + L-phenylalanine <=> keto-phenylpyruvate + L-alanine zwitterion | intracellular | 2.6.1.58 | SAAV_0685 or SAAV_2750 | -
MNXR209_i: Succinyl-CoA:acetyl-CoA C-acyltransferase | CoA + 3-oxoadipyl-CoA(5-) <=> acetyl-CoA(4-) + succinyl-CoA(5-) | intracellular | 2.3.1.-, 2.3.1.16, 2.3.1.174 | SAAV_0196 | -

Genes: SAAV_0685, SAAV_2750, SAAV_1760, SAAV_0196, SAAV_0116